One subsystem of output_orthofinder_from_UTI89 (PaulineGHG/aucomana), a genome-scale metabolic model of an organism or community that the file does not name: 3 reactions and 6 genes.

- hydrogencarbonate + H+ <=> CO2 + H2O in the cytosol. carnitine operon protein CaiE, encoded by (ECIAI1_0037) or (ECIAI1_0124) or (ECIAI1_1227).
- a [biotin carboxyl-carrier-protein dimer]-N6-biotinyl-L-lysine + hydrogencarbonate + ATP => phosphate + a [carboxyl-carrier protein dimer]-N6-carboxybiotinyl-L-lysine + ADP + H+ in the cytosol. acetyl CoA carboxylase, biotin carboxylase subunit, encoded by ECIAI1_3399.
- acetyl-CoA + a [carboxyl-carrier protein dimer]-N6-carboxybiotinyl-L-lysine => malonyl-CoA + a [biotin carboxyl-carrier-protein dimer]-N6-biotinyl-L-lysine in the cytosol. acetyl-coenzyme A carboxylase carboxyl transferase subunit beta, encoded by (ECIAI1_2393) or (ECIAI1_0185).

Genes: ECIAI1_3399, ECIAI1_2393, ECIAI1_0185, ECIAI1_0037, ECIAI1_0124, ECIAI1_1227

Subsystem: glyoxylate assimilation